One subsystem of AGORA2 Escherichia coli KTE205, a genome-scale metabolic model of Escherichia coli KTE205, version 2.01: 4 reactions and 6 genes.

reaction | equation | compartment | EC | gene rule | PMID
Acetyl-CoA:cortisol O-acetyltransferase | Acetyl-CoA + cortisol <-> Coenzyme A + Hydrocortisone acetate | cytosol | - | WP_001540075.1 | -
3alpha,7alpha,24-trihydroxy-5beta-cholestanoyl-CoA oxidoreductase (NAD) | 25(S)-trihydroxycoprostanoyl-CoA + Nicotinamide adenine dinucleotide <-> 3a,7a-Dihydroxy-5b-24-oxocholestanoyl-CoA + proton + Nicotinamide adenine dinucleotide - reduced | cytosol | - | A15K_RS12740 or A15K_RS04545 | -
11-Deoxycorticosterone ketol-isomerase | 11-deoxycorticosterone <-> 20-Hydroxy-3-oxopregn-4-en-21-al | cytosol | - | WP_000724164.1 or A15K_RS10685 | -
Steryl-Sulfatase | 3beta-hydroxyandrost-5-en-17-one 3-sulfate(1-) + Water -> 3beta-hydroxyandrost-5-en-17-one + proton + sulfate | cytosol | 3.1.6.2 | A15K_RS05520 | -

Genes: WP_001540075.1, A15K_RS12740, A15K_RS04545, WP_000724164.1, A15K_RS10685, A15K_RS05520

Subsystem: Steroid metabolism